AGORA2 Acinetobacter baumannii AB TG2028: Thiamine metabolism
Organism: Acinetobacter baumannii AB TG2028
13 reactions and 14 genes.

reaction | equation | compartment | EC | gene rule | PMID
4-amino-5-hydroxymethyl-2-methylpyrimidine synthetase | 5-amino-1-(5-phospho-D-ribosyl)imidazole + H2O => 4-Amino-5-hydroxymethyl-2-methylpyrimidine + glycolaldehyde + 0.5 O2 + phosphate | cytosol | - | B775_RS0110235 | -
hydroxymethylpyrimidine kinase (ATP) | 4-Amino-5-hydroxymethyl-2-methylpyrimidine + ATP => 4-Amino-2-methyl-5-phosphomethylpyrimidine + ADP + H+ | cytosol | 2.7.1.49 | B775_RS0112575 | -
phosphomethylpyrimidine kinase | 4-Amino-2-methyl-5-phosphomethylpyrimidine + ATP => 2-Methyl-4-amino-5-hydroxymethylpyrimidine diphosphate + ADP | cytosol | 2.7.4.7 | 1221278.3.2429_18.peg | -
thiamine-phosphate diphosphorylase | 2-Methyl-4-amino-5-hydroxymethylpyrimidine diphosphate + 4-Methyl-5-(2-phosphoethyl)-thiazole + H+ => Diphosphate + Thiamin monophosphate | cytosol | 2.5.1.3 | B775_RS0116030 | -
thiamine-phosphate kinase | ATP + Thiamin monophosphate => ADP + Thiamine diphosphate | cytosol | 2.7.4.16 | B775_RS0107105 | -
Thiamine-phosphate diphosphorylase | 2-Methyl-4-amino-5-hydroxymethylpyrimidine diphosphate + 4-Methyl-5-[2-(phosphonooxy)ethyl]-1,3-thiazole-2-carboxylate + 2 H+ <=> CO2 + Diphosphate + Thiamin monophosphate | cytosol | - | 1221278.3.3095_5.peg | -
4-amino-2-methyl-5-phosphomethylpyrimidine synthetase | 5-amino-1-(5-phospho-D-ribosyl)imidazole + H2O + NAD+ => 4-Amino-2-methyl-5-phosphomethylpyrimidine + 2 Formate + 3 H+ + NADH | cytosol | - | - | -
4-amino-2-methyl-5-phosphomethylpyrimidine synthetase | 5-amino-1-(5-phospho-D-ribosyl)imidazole + S-Adenosyl-L-methionine => 4-Amino-2-methyl-5-phosphomethylpyrimidine + carbon monoxide + 5-Deoxyadenosine + Formate + 2 H+ + L-methionine | cytosol | - | 1221278.3.1979_16.peg | -
Glycine oxidase | Glycine + O2 => Hydrogen peroxide + Iminoglycine | cytosol | 1.4.3.19 | 1221278.3.153.peg | -
Thiazole synthase | 1-deoxy-D-xylulose 5-phosphate + Iminoglycine + Thiocarboxy-[ThiS protein] <=> 2-[(2R,5Z)-2-Carboxy-4-methylthiazol-5(2H)-ylidene]ethyl phosphate + 2 H2O + H+ + [ThiS protein] | cytosol | - | 1221278.3.3169.peg | -
Glycine oxidase | Glycine + H2O + O2 => glyoxylate + Hydrogen peroxide + Ammonium | cytosol | 1.4.3.19, 1.4.3.3 | B775_RS0100815 | -
hydroxyethylthiazole kinase | 4-Methyl-5-(2-hydroxyethyl)-thiazole + ATP => 4-Methyl-5-(2-phosphoethyl)-thiazole + ADP + H+ | cytosol | 2.7.1.50 | B775_RS0113610 | -
thiazole phosphate synthesis | ATP + L-cysteine + 1-deoxy-D-xylulose 5-phosphate + L-tyrosine => 4-Hydroxy-benzyl alcohol + 4-Methyl-5-(2-phosphoethyl)-thiazole + L-alanine + AMP + CO2 + H2O + H+ + Diphosphate | cytosol | - | unknown genes and B775_RS0103680 and B775_RS0116415 and B775_RS0116420 | -

Genes: B775_RS0110235, 1221278.3.1979_16.peg, 1221278.3.3169.peg, 1221278.3.153.peg, B775_RS0100815, B775_RS0113610, B775_RS0112575, 1221278.3.2429_18.peg, B775_RS0103680, B775_RS0116415, B775_RS0116420, B775_RS0107105, B775_RS0116030, 1221278.3.3095_5.peg